One subsystem of KBase model GCF_000785705.2, a genome-scale metabolic model of Methylomonas denitrificans: 4 reactions and 2 genes.
The model file names no subsystems; reactions are grouped by the subsystem or pathway that their identifiers have in BiGG, VMH, KEGG or MetaCyc, so a group may be only a fragment of its pathway.

1. Glycolate oxidase
   Glycolate + Ubiquinone-8 <-> Glyoxalate + Ubiquinol-8  (cytosol)
   Genes: JT25_RS15190

2. Glycolate oxidase
   Glycolate + Menaquinone 8 -> Glyoxalate + Menaquinol 8  (cytosol)
   Genes: JT25_RS15190

3. Glycolate oxidase
   Glycolate + 2-Demethylmenaquinone 8 -> Glyoxalate + 2-Demethylmenaquinol 8  (cytosol)
   Genes: JT25_RS15190

4. Amylomaltase (maltohexaose), EC 2.4.1.25
   Maltose + Maltohexaose <-> D-Glucose + Maltoheptaose  (cytosol)
   Genes: JT25_RS14325

Genes: JT25_RS15190, JT25_RS14325

Subsystem: Alternate Carbon Metabolism